# Degradation of aromatic compounds - Staphylococcus aureus subsp. aureus HO 5096 0412 (MRSA)
KEGG pathway sux01220
Organism: Staphylococcus aureus subsp. aureus HO 5096 0412 (MRSA) (Prokaryotes > Bacteria > Bacilli > Staphylococcus)
Projected from a reference pathway through KEGG orthologs, so not all of it need apply to this organism.
Class: Pathway map

Microorganisms are known to be capable of degrading diverse chemical substances including man-made chemicals in the environment that are mostly aromatic compounds. This diagram illustrates combination patterns of reaction modules for biodegradation of aromatic compounds, consisting of three main types of ring dihydroxylation modules, followed by meta- or ortho-cleavage modules, together with an optional preprocessing module for converting methyl group to carboxyl group on the aromatic ring.

Reactions
* Catechol => 2-Hydroxymuconate semialdehyde. Catechol + Oxygen <=> 2-Hydroxymuconate semialdehyde (R00816, EC 1.13.11.2). Catalysed by catechol 2,3-dioxygenase: SAEMRSA15_24200.
* 2-Hydroxymuconate <=> gamma-Oxalocrotonate (R03966, EC 5.3.2.6). Catalysed by 4-oxalocrotonate tautomerase: SAEMRSA15_12110.
* Acetaldehyde => Acetyl-CoA. Acetaldehyde + CoA + NAD+ <=> Acetyl-CoA + NADH + H+ (R00228, EC 1.2.1.10). Catalysed by acetaldehyde dehydrogenase / alcohol dehydrogenase: adhE (SAEMRSA15_01130).
* 4-Methylcatechol => 2-Hydroxy-5-methyl-cis,cis-muconic semialdehyde. 4-Methylcatechol + Oxygen <=> 2-Hydroxy-5-methyl-cis,cis-muconic semialdehyde (R05295, EC 1.13.11.2). Catalysed by catechol 2,3-dioxygenase: SAEMRSA15_24200.
* 2-Hydroxy-5-methyl-cis,cis-muconate <=> 2-Oxo-5-methyl-cis-muconate (R05389, EC 5.3.2.6). Catalysed by 4-oxalocrotonate tautomerase: SAEMRSA15_12110.
* 2,3-Dihydroxytoluene => 2-Hydroxy-6-keto-2,4-heptadienoate. 2,3-Dihydroxytoluene + Oxygen <=> 2-Hydroxy-6-keto-2,4-heptadienoate (R04089, EC 1.13.11.2). Catalysed by catechol 2,3-dioxygenase: SAEMRSA15_24200.
* 3-Vinylcatechol => 2-Hydroxy-6-oxoocta-2,4,7-trienoate. 3-Vinylcatechol + Oxygen <=> 2-Hydroxy-6-oxoocta-2,4,7-trienoate (R05404, EC 1.13.11.2). Catalysed by catechol 2,3-dioxygenase: SAEMRSA15_24200.
* 1-Hydroxymethylnaphthalene => 1-Naphthaldehyde. 1-Hydroxymethylnaphthalene + NAD+ <=> 1-Naphthaldehyde + NADH + H+ (R06917, EC 1.1.1.1). Catalysed by acetaldehyde dehydrogenase / alcohol dehydrogenase: adhE; alcohol dehydrogenase, propanol-preferring: adhA (SAEMRSA15_05330).
* (2-Naphthyl)methanol => 2-Naphthaldehyde. (2-Naphthyl)methanol + NAD+ <=> 2-Naphthaldehyde + NADH + H+ (R06927, EC 1.1.1.1). Catalysed by acetaldehyde dehydrogenase / alcohol dehydrogenase: adhE; alcohol dehydrogenase, propanol-preferring: adhA.
